Tyrosine Tryptophan and Phenylalanine Metabolism in an organism or community that the file does not name
Subsystem of M_barkeri_model_iMG746 (PhysiCelldFBA/dfba_sbml_models), a genome-scale metabolic model of an organism or community that the file does not name. It holds 33 reactions and 36 genes.

- ATP + Coenzyme-A + Phenylacetic-acid → AMP + Phenylacetyl-CoA + Diphosphate in the cytoplasm. phenylacetate CoA ligase (EC 6.2.1.30), encoded by Mbar_A0211 or Mbar_A2872 or Mbar_A2986.
- Coenzyme-A + 2 ferredoxin-oxidized-24Fe-4S + Phenylpyruvate ⇌ CO2 + 2 ferredoxin-reduced-24Fe-4S + H + Phenylacetyl-CoA in the cytoplasm. indolepyruvate ferredoxin oxidoreductase phenylpyvurate, encoded by (Mbar_A0058 or Mbar_A2300 or Mbar_A2988) and (Mbar_A0057 or Mbar_A2987).
- Coenzyme-A + 2 ferredoxin-oxidized-24Fe-4S + Indolepyruvate ⇌ CO2 + 2 ferredoxin-reduced-24Fe-4S + H + S-2-indol-3-yl-acetyl-CoA in the cytoplasm. indolepyruvate ferredoxin oxidoreductase, encoded by (Mbar_A0058 or Mbar_A2300 or Mbar_A2988) and (Mbar_A0057 or Mbar_A2987).
- 3-4-Hydroxyphenyl-pyruvate + Coenzyme-A + 2 ferredoxin-oxidized-24Fe-4S ⇌ CO2 + 2 ferredoxin-reduced-24Fe-4S + H + 4-Hydroxyphenylacetyl-CoA in the cytoplasm. indolepyruvate ferredoxin oxidoreductase hydroxyphenylpyvurate, encoded by (Mbar_A0058 or Mbar_A2300 or Mbar_A2988) and (Mbar_A0057 or Mbar_A2987).
- 4-Hydroxyphenylacetate + ATP + Coenzyme-A → AMP + 4-Hydroxyphenylacetyl-CoA + Diphosphate in the cytoplasm. phenylacetate CoA ligase hydroxyphenylacetate (EC 6.2.1.-), encoded by Mbar_A0211 or Mbar_A2872 or Mbar_A2986.
- ATP + Coenzyme-A + Indole-3-acetate → AMP + S-2-indol-3-yl-acetyl-CoA + Diphosphate in the cytoplasm. phenylacetate CoA ligase indoleacetate, encoded by Mbar_A0211 or Mbar_A2872 or Mbar_A2986.
- 2-Oxoglutarate + L-Phenylalanine ⇌ L-Glutamate + Phenylpyruvate in the cytoplasm. phenylalanine transaminase (EC 2.6.1.1, 2.6.1.5, 2.6.1.57), encoded by Mbar_A2386 or Mbar_A3133 or Mbar_A3279.
- 2-Oxoglutarate + L-Tryptophan ⇌ L-Glutamate + Indolepyruvate in the cytoplasm. tryptophan transaminase (EC 2.6.1.27), encoded by Mbar_A2386 or Mbar_A3133 or Mbar_A3279.
- 2-Oxoglutarate + L-Tyrosine ⇌ 3-4-Hydroxyphenyl-pyruvate + L-Glutamate in the cytoplasm. tyrosine transaminase (EC 2.6.1.1, 2.6.1.5, 2.6.1.57), encoded by Mbar_A2386 or Mbar_A3133 or Mbar_A3279.
- ATP + L-Phenylalanine + tRNA-Phe → AMP + L-Phenylalanyl-tRNA-Phe + Diphosphate in the cytoplasm. Phenylalanyl tRNA synthetase (EC 6.1.1.20), encoded by Mbar_A2752 and (Mbar_A1375 or Mbar_A1204).
- H + Prephenate → CO2 + H2O + Phenylpyruvate in the cytoplasm. prephenate dehydratase (EC 4.2.1.51, 4.2.1.91), encoded by Mbar_A1930.
- ATP + tRNA-Tyr + L-Tyrosine → AMP + Diphosphate + L-Tyrosyl-tRNA-Tyr in the cytoplasm. tyrosyl tRNA synthetase (EC 6.1.1.1), encoded by Mbar_A1745.
- H + Nicotinamide-adenine-dinucleotide-phosphate--reduced + Hydroxypyruvate → R-Glycerate + Nicotinamide-adenine-dinucleotide-phosphate in the cytoplasm. Hydroxypyruvate reductase (NADPH) (EC 1.1.1, 1.1.1.79, 1.1.1.81), encoded by Mbar_A2220.
- 3-Dehydroshikimate + H + Nicotinamide-adenine-dinucleotide-phosphate--reduced ⇌ Nicotinamide-adenine-dinucleotide-phosphate + Shikimate in the cytoplasm. shikimate dehydrogenase (EC 1.1.1.25, 1.1.1.282), encoded by Mbar_A0923.
- ATP + Shikimate → ADP + H + Shikimate-5-phosphate in the cytoplasm. shikimate kinase (EC 2.7.1.71), encoded by Mbar_A3127 or Mbar_A3183.
- Phosphoenolpyruvate + Shikimate-5-phosphate ⇌ 5-O-1-Carboxyvinyl-3-phosphoshikimate + Phosphate in the cytoplasm. 3 phosphoshikimate 1 carboxyvinyltransferase (EC 2.5.1.19), encoded by Mbar_A0891.
- 5-O-1-Carboxyvinyl-3-phosphoshikimate → chorismate + Phosphate in the cytoplasm. chorismate synthase (EC 4.2.3.5), encoded by Mbar_A1438.
- chorismate + L-Glutamine → Anthranilate + L-Glutamate + H + Pyruvate in the cytoplasm. anthranilate synthase (EC 4.1.3.27), encoded by Mbar_A3626 and Mbar_A3627.
- Anthranilate + 5-Phospho-alpha-D-ribose-1-diphosphate → Diphosphate + N-5-Phospho-D-ribosyl-anthranilate in the cytoplasm. anthranilate phosphoribosyltransferase (EC 2.4.2.18), encoded by Mbar_A3624.
- N-5-Phospho-D-ribosyl-anthranilate → 1-2-Carboxyphenylamino-1-deoxy-D-ribulose-5-phosphate in the cytoplasm. phosphoribosylanthranilate isomerase irreversible (EC 5.3.1.24), encoded by Mbar_A3625.
- 1-2-Carboxyphenylamino-1-deoxy-D-ribulose-5-phosphate + H → C--3-Indolyl-glycerol-3-phosphate + CO2 + H2O in the cytoplasm. indole 3 glycerol phosphate synthase (EC 4.1.1.48), encoded by Mbar_A3621.
- C--3-Indolyl-glycerol-3-phosphate + L-Serine → Glyceraldehyde-3-phosphate + H2O + L-Tryptophan in the cytoplasm. tryptophan synthase indoleglycerol phosphate (EC 4.2.1.20), encoded by Mbar_A3623 and (Mbar_A3503 or Mbar_A3622).
- Indole + L-Serine ⇌ H2O + L-Tryptophan in the cytoplasm. tryptophan synthase indole (EC 4.2.1.122, 4.2.1.20), encoded by Mbar_A3503 or Mbar_A3622.
- ATP + tRNA-Trp + L-Tryptophan → AMP + Diphosphate + L-Tryptophanyl-tRNA-Trp in the cytoplasm. Tryptophanyl tRNA synthetase (EC 6.1.1.2), encoded by Mbar_A1374.
- C--3-Indolyl-glycerol-3-phosphate → Glyceraldehyde-3-phosphate + Indole in the cytoplasm. tryptophan synthase indoleglycerol phosphate (EC 4.1.2.8, 4.2.1.20), encoded by Mbar_A3623.
- chorismate + Ammonium → Anthranilate + H2O + H + Pyruvate in the cytoplasm. chorismate pyruvate-lyase (amino-accepting; anthranilate-forming) (EC 4.1.3.27), encoded by Mbar_A3626 and Mbar_A3627.
- chorismate → Pyruvate + 4-Hydroxybenzoate in the cytoplasm. Chorismate pyruvate lyase (EC 4.1.3.40), encoded by Mbar_A3626 and Mbar_A3627.
- H + L-Tyrosine → CO2 + Tyramine in the cytoplasm. L-tyrosine carboxy-lyase (tyramine-forming) (EC 4.1.1.25, 4.1.1.28), encoded by Mbar_A0977.
- 3-Dehydroquinate ⇌ 3-Dehydroshikimate + H2O in the cytoplasm. 3 dehydroquinate dehydratase, encoded by Mbar_A0922.
- 3-7-dideoxy-D-threo-hepto-2-6-diulosonate → 3-Dehydroquinate in the cytoplasm. 3 dehydroquinate synthase, encoded by Mbar_A0921.
- 3-7-dideoxy-D-threo-hepto-2-amino-6-ulosonate + H2O + Nicotinamide-adenine-dinucleotide → 3-7-dideoxy-D-threo-hepto-2-6-diulosonate + H + Nicotinamide-adenine-dinucleotide--reduced + Ammonium in the cytoplasm. 3 7 dideoxy D threo hepto 2 6 diulosonate synthase, encoded by Mbar_A0921.
- L-Aspartate-4-semialdehyde + 6-deoxy-5-ketofructose-1-phosphate + H + Nicotinamide-adenine-dinucleotide--reduced → 3-7-dideoxy-D-threo-hepto-2-amino-6-ulosonate + Glyceraldehyde-3-phosphate + Nicotinamide-adenine-dinucleotide in the cytoplasm. 6-deoxy-5-ketomannitol 1-phosphate:L-aspartate semialdehyde ligase, encoded by Mbar_A0753 or Mbar_A0920.
- H + Nicotinamide-adenine-dinucleotide--reduced + Hydroxypyruvate → R-Glycerate + Nicotinamide-adenine-dinucleotide in the cytoplasm. Hydroxypyruvate reductase (NADH) (EC 1.1.1.26, 1.1.1.29, 1.1.1.81), encoded by Mbar_A2220.